One subsystem of gapseq_com (YunliEricHsieh/IMIC), a genome-scale metabolic model of an organism or community that the file does not name: 32 reactions and 36 genes.
The model file names no subsystems; reactions are grouped by the subsystem or pathway that their identifiers have in BiGG, VMH, KEGG or MetaCyc, so a group may be only a fragment of its pathway.

1. ATP:2'-deoxy-5-hydroxymethylcytidine-5'-diphosphate phosphotransferase
   ATP-c0 + 2'-Deoxy-5-hydroxymethylcytidine-5'-diphosphate-c0 => ADP-c0 + 2'-Deoxy-5-hydroxymethylcytidine-5'-triphosphate-c0  (c 8)
   Genes: HLX50_09795

2. ATP:5-hydroxymethyldeoxycytidylate phosphotransferase
   ADP-c0 + 2'-Deoxy-5-hydroxymethylcytidine-5'-diphosphate-c0 => H+-c0 + 5-Hydroxymethyldeoxycytidylate-c0 + ATP-c0  (c 8)
   Genes: HLX50_10095

3. ATP:dAMP phosphotransferase
   H+-c0 + ATP-c0 + dAMP-c0 => ADP-c0 + dADP-c0  (c 8)
   Genes: HLX50_09770 or HLX50_23190

4. ATP:2'-deoxy-5-hydroxymethylcytidine-5'-diphosphate phosphotransferase
   ADP-c0 + 2'-Deoxy-5-hydroxymethylcytidine-5'-triphosphate-c0 => ATP-c0 + 2'-Deoxy-5-hydroxymethylcytidine-5'-diphosphate-c0  (c 8)
   Genes: HLX50_22180

5. ATP:UDP phosphotransferase
   UDP-c0 + ATP-c0 => UTP-c0 + ADP-c0  (c 8)

6. ATP:UDP phosphotransferase
   UTP-c0 + ADP-c0 => UDP-c0 + ATP-c0  (c 8)
   Genes: HLX50_20955 and HLX50_20960

7. ATP:GDP phosphotransferase
   GDP-c0 + ATP-c0 => GTP-c0 + ADP-c0  (c 8)
   Genes: HLX50_19455 or HLX50_22075

8. ATP:GDP phosphotransferase
   GTP-c0 + ADP-c0 => GDP-c0 + ATP-c0  (c 8)
   Genes: HLX50_06415

9. ATP:nucleoside-diphosphate phosphotransferase
   ATP-c0 + NDP-c0 => ADP-c0 + NTP-c0  (c 8)
   Genes: HLX50_22350

10. ATP:nucleoside-diphosphate phosphotransferase
   ADP-c0 + NTP-c0 => ATP-c0 + NDP-c0  (c 8)
   Genes: HLX50_21900

11. ATP:CDP phosphotransferase
   CDP-c0 + ATP-c0 => CTP-c0 + ADP-c0  (c 8)
   Genes: HLX50_11865

12. ATP:CDP phosphotransferase
   CTP-c0 + ADP-c0 => CDP-c0 + ATP-c0  (c 8)
   Genes: HLX50_07795

13. ATP:IDP phosphotransferase
   IDP-c0 + ATP-c0 => ITP-c0 + ADP-c0  (c 8)
   Genes: HLX50_10235

14. ATP:IDP phosphotransferase
   ITP-c0 + ADP-c0 => IDP-c0 + ATP-c0  (c 8)
   Genes: HLX50_22930

15. ATP:dADP phosphotransferase
   ATP-c0 + dADP-c0 => dATP-c0 + ADP-c0  (c 8)
   Genes: HLX50_09280

16. ATP:dADP phosphotransferase
   dATP-c0 + ADP-c0 => ATP-c0 + dADP-c0  (c 8)
   Genes: HLX50_20060

17. ATP:dGDP phosphotransferase
   ATP-c0 + dGDP-c0 => dGTP-c0 + ADP-c0  (c 8)
   Genes: HLX50_22065

18. ATP:dGDP phosphotransferase
   dGTP-c0 + ADP-c0 => ATP-c0 + dGDP-c0  (c 8)
   Genes: HLX50_07895 or HLX50_19220 or HLX50_21180

19. ATP:dGMP phosphotransferase
   H+-c0 + ATP-c0 + dGMP-c0 => ADP-c0 + dGDP-c0  (c 8)
   Genes: HLX50_10965

20. ATP:dAMP phosphotransferase
   ADP-c0 + dADP-c0 => H+-c0 + ATP-c0 + dAMP-c0  (c 8)
   Genes: HLX50_20835

21. ATP:dTMP phosphotransferase
   H+-c0 + dTMP-c0 + ATP-c0 => dTDP-c0 + ADP-c0  (c 8)
   Genes: HLX50_10965

22. ATP:dTDP phosphotransferase
   dTDP-c0 + ATP-c0 => TTP-c0 + ADP-c0  (c 8)
   Genes: HLX50_10965

23. ATP:dTDP phosphotransferase
   TTP-c0 + ADP-c0 => dTDP-c0 + ATP-c0  (c 8)
   Genes: HLX50_20955 and HLX50_20960

24. ATP:dTMP phosphotransferase
   dTDP-c0 + ADP-c0 => H+-c0 + dTMP-c0 + ATP-c0  (c 8)
   Genes: HLX50_20955 and HLX50_20960

25. ATP:5-hydroxymethyldeoxycytidylate phosphotransferase
   H+-c0 + 5-Hydroxymethyldeoxycytidylate-c0 + ATP-c0 => ADP-c0 + 2'-Deoxy-5-hydroxymethylcytidine-5'-diphosphate-c0  (c 8)
   Genes: HLX50_16200

26. ATP:dGMP phosphotransferase
   ADP-c0 + dGDP-c0 => H+-c0 + ATP-c0 + dGMP-c0  (c 8)
   Genes: HLX50_05355 or HLX50_09775 or HLX50_10420 or HLX50_11705 or HLX50_18945 or HLX50_19225

27. ATP:dCDP phosphotransferase
   ATP-c0 + dCDP-c0 => dCTP-c0 + ADP-c0  (c 8)
   Genes: HLX50_02140

28. ATP:dCDP phosphotransferase
   dCTP-c0 + ADP-c0 => ATP-c0 + dCDP-c0  (c 8)
   Genes: HLX50_02750

29. ATP:dUDP phosphotransferase
   ATP-c0 + dUDP-c0 => ADP-c0 + dUTP-c0  (c 8)

30. ATP:dUDP phosphotransferase
   ADP-c0 + dUTP-c0 => ATP-c0 + dUDP-c0  (c 8)
   Genes: HLX50_20970

31. ATP:dIDP phosphotransferase
   dIDP-c0 + ATP-c0 => ADP-c0 + dITP-c0  (c 8)
   Genes: HLX50_12235

32. ATP:dIDP phosphotransferase
   ADP-c0 + dITP-c0 => dIDP-c0 + ATP-c0  (c 8)
   Genes: HLX50_10780

Genes: HLX50_09795, HLX50_10095, HLX50_19455, HLX50_22075, HLX50_22350, HLX50_11865, HLX50_10235, HLX50_09280, HLX50_09770, HLX50_23190, HLX50_22065, HLX50_10965, HLX50_02140, HLX50_12235, HLX50_22180, HLX50_16200, HLX50_20955, HLX50_20960, HLX50_06415, HLX50_21900, HLX50_07795, HLX50_22930, HLX50_20060, HLX50_20835, HLX50_07895, HLX50_19220, HLX50_21180, HLX50_05355, HLX50_09775, HLX50_10420, HLX50_11705, HLX50_18945, HLX50_19225, HLX50_02750, HLX50_20970, HLX50_10780

Subsystem: purine deoxyribonucleosides salvage